Sulfur metabolism in Oceanithermus profundus (strain DSM 14977 / NBRC 100410 / VKM B-2274 / 506)
Subsystem of Path2Models BMID000000140417, a genome-scale metabolic model of Oceanithermus profundus (strain DSM 14977 / NBRC 100410 / VKM B-2274 / 506). It holds 2 reactions and 4 genes.
The model assigns no subsystems; reactions are grouped by the KEGG pathway of their KEGG reaction, so a group may be only a fragment of its pathway. Arrows are two-way because the pipeline did not curate directions.

reaction | equation | compartment | EC | gene rule | PMID
MNXR30965_i: O3-acetyl-L-serine:hydrogen-sulfide 2-amino-2-carboxyethyltransferase | acetate + L-cysteine zwitterion ⇌ O-acetyl-L-serine zwitterion + hydrogen sulfide | intracellular | 2.5.1.47, 2.5.1.49, 2.5.1.65, 4.2.99.8 | Ocepr_0600 or MetaCyc_GH5I_610_MONOMER | -
MNXR4808_i: acetyl-CoA:L-serine O-acetyltransferase | CoA + O-acetyl-L-serine zwitterion ⇌ acetyl-CoA(4-) + L-serine | intracellular | 2.3.1.30 | Ocepr_2001 or MetaCyc_GH5I_2045_MONOMER | -

Genes: Ocepr_0600, MetaCyc_GH5I_610_MONOMER, Ocepr_2001, MetaCyc_GH5I_2045_MONOMER